A KEGG organism pathway
Organism: Bradyrhizobium sp. BF49 (Prokaryotes > Bacteria > Alphaproteobacteria > Bradyrhizobium)
Derived from the reference map by orthology, which does not show that the pathway is active here.

[Genes]
  BF49_5506: Arginase EC 3531 [K01476; EC 3.5.3.1]
  BF49_1505: Ornithine decarboxylase EC 41117 [K01581; EC 4.1.1.17]
  BF49_3186: Ornithine decarboxylase EC 41117 Arginine decarboxylase EC 41119 [K01581; EC 4.1.1.17]
  BF49_2307: Ubiquinolcytochrome [K00411; EC 7.1.1.8]

This pathway is Efferocytosis - Bradyrhizobium sp. BF49.
KEGG pathway brad04148
Class: Cellular Processes > Transport and catabolism
